One subsystem of AGORA2 Bacillus cereus HuA4 10, a genome-scale metabolic model of Bacillus cereus HuA4 10, version 2.01: 19 reactions and 11 genes.

1. alpha-amino acid:NAD+ oxidoreductase (deaminating)
   alpha-Amino acid + H2O + NAD+ <-> 2-Oxocarboxylate + NADH + Ammonium  (cytosol)
   Genes: IGC_RS06945 or WP_002145827.1

2. Hydrolysis of L-alanyl-L-aspartate, EC 3.4.11.23
   L-alanyl-L-aspartate + H2O <-> L-alanine + L-aspartate  (cytosol)
   Genes: (WP_002149273.1 or IGC_RS01020 or IGC_RS28550 or IGC_RS19435) or IGC_RS02980 or (IGC_RS08440 or IGC_RS06720) or IGC_RS15215 or IGC_RS24135
   MetaNetX MNXR63966

3. Hydrolysis of L-alanyl-L-glutamine, EC 3.4.11.23
   L-alanyl-L-glutamine + H2O <-> L-alanine + L-glutamine  (cytosol)
   Genes: (IGC_RS01020 or IGC_RS28550 or WP_002149273.1 or IGC_RS19435) or IGC_RS02980 or (IGC_RS08440 or IGC_RS06720) or IGC_RS15215 or IGC_RS24135
   MetaNetX MNXR63967

4. Hydrolysis of L-alanyl-L-glutamate, EC 3.4.11.23
   L-alanyl-L-glutamate + H2O <-> L-alanine + L-glutamate  (cytosol)
   Genes: (IGC_RS19435 or IGC_RS28550 or IGC_RS01020 or WP_002149273.1) or IGC_RS02980 or (IGC_RS06720 or IGC_RS08440) or IGC_RS15215 or IGC_RS24135
   MetaNetX MNXR46338

5. Hydrolysis of L-alanylglycine, EC 3.4.11.23
   L-alanylglycine + H2O <-> L-alanine + Glycine  (cytosol)
   Genes: (IGC_RS19435 or WP_002149273.1 or IGC_RS01020 or IGC_RS28550) or IGC_RS02980 or (IGC_RS06720 or IGC_RS08440) or IGC_RS15215 or IGC_RS24135
   MetaNetX MNXR63968

6. Hydrolysis of L-alanyl-L-histidine, EC 3.4.11.23
   L-alanyl-L-histidine + H2O <-> L-alanine + L-histidine  (cytosol)
   Genes: (IGC_RS19435 or WP_002149273.1 or IGC_RS28550 or IGC_RS01020) or IGC_RS02980 or (IGC_RS08440 or IGC_RS06720) or IGC_RS15215 or IGC_RS24135
   MetaNetX MNXR63969

7. Hydrolysis of L-alanyl-L-leucine, EC 3.4.11.23
   L-alanyl-L-leucine + H2O <-> L-alanine + L-leucine  (cytosol)
   Genes: (WP_002149273.1 or IGC_RS01020 or IGC_RS28550 or IGC_RS19435) or IGC_RS02980 or (IGC_RS08440 or IGC_RS06720) or IGC_RS15215 or IGC_RS24135
   MetaNetX MNXR14387

8. Hydrolysis of L-alanyl-L-threonine, EC 3.4.11.23
   L-alanyl-L-threonine + H2O <-> L-alanine + L-threonine  (cytosol)
   Genes: (IGC_RS19435 or WP_002149273.1 or IGC_RS28550 or IGC_RS01020) or IGC_RS02980 or (IGC_RS08440 or IGC_RS06720) or IGC_RS15215 or IGC_RS24135
   MetaNetX MNXR80879

9. Hydrolysis of L-methionyl-L-alanine, EC 3.4.11.23
   H2O + L-methionyl-L-alanine <-> L-alanine + L-methionine  (cytosol)
   Genes: (WP_002149273.1 or IGC_RS01020 or IGC_RS28550 or IGC_RS19435) or IGC_RS02980 or (IGC_RS06720 or IGC_RS08440) or IGC_RS15215 or IGC_RS24135
   MetaNetX MNXR80876

10. Hydrolysis of Glycyl-L-methionine, EC 3.4.11.23
   Glycyl-L-methionine + H2O <-> Glycine + L-methionine  (cytosol)
   Genes: (IGC_RS19435 or WP_002149273.1 or IGC_RS01020 or IGC_RS28550) or IGC_RS02980 or (IGC_RS06720 or IGC_RS08440) or IGC_RS15215 or IGC_RS24135
   MetaNetX MNXR63965

11. Hydrolysis of Glycyl-L-asparagine, EC 3.4.11.23
   Glycyl-L-asparagine + H2O <-> L-asparagine + Glycine  (cytosol)
   Genes: (IGC_RS01020 or IGC_RS28550 or WP_002149273.1 or IGC_RS19435) or IGC_RS02980 or (IGC_RS08440 or IGC_RS06720) or IGC_RS15215 or IGC_RS24135
   MetaNetX MNXR63971

12. Hydrolysis of Glycyl-L-aspartate, EC 3.4.11.23
   Glycyl-L-aspartate + H2O <-> L-aspartate + Glycine  (cytosol)
   Genes: (WP_002149273.1 or IGC_RS01020 or IGC_RS28550 or IGC_RS19435) or IGC_RS02980 or (IGC_RS08440 or IGC_RS06720) or IGC_RS15215 or IGC_RS24135
   MetaNetX MNXR63975

13. Hydrolysis of Glycyl-L-glutamine, EC 3.4.11.23
   Glycyl-L-glutamine + H2O <-> L-glutamine + Glycine  (cytosol)
   Genes: (WP_002149273.1 or IGC_RS01020 or IGC_RS28550 or IGC_RS19435) or IGC_RS02980 or (IGC_RS06720 or IGC_RS08440) or IGC_RS15215 or IGC_RS24135
   MetaNetX MNXR63972

14. Hydrolysis of Glycyl-L-glutamate, EC 3.4.11.23
   Glycyl-L-glutamate + H2O <-> L-glutamate + Glycine  (cytosol)
   Genes: (IGC_RS01020 or IGC_RS28550 or WP_002149273.1 or IGC_RS19435) or IGC_RS02980 or (IGC_RS06720 or IGC_RS08440) or IGC_RS15215 or IGC_RS24135
   MetaNetX MNXR63973

15. Hydrolysis of Glycylleucine, EC 3.4.11.2
   Glycylleucine + H2O <-> Glycine + L-leucine  (cytosol)
   Genes: (WP_002149273.1 or IGC_RS01020 or IGC_RS28550 or IGC_RS19435) or IGC_RS02980 or (IGC_RS06720 or IGC_RS08440) or IGC_RS15215 or IGC_RS24135
   MetaNetX MNXR100349

16. Hydrolysis of Glycylphenylalanine, EC 3.4.11.2
   Glycylphenylalanine + H2O <-> Glycine + L-phenylalanine  (cytosol)
   Genes: (WP_002149273.1 or IGC_RS01020 or IGC_RS28550 or IGC_RS19435) or IGC_RS02980 or (IGC_RS06720 or IGC_RS08440) or IGC_RS15215 or IGC_RS24135
   MetaNetX MNXR100357

17. Hydrolysis of Prolylglycine, EC 3.4.13.18
   Glycylproline + H2O <-> Glycine + L-proline  (cytosol)
   Genes: (IGC_RS19435 or IGC_RS01020 or IGC_RS28550 or WP_002149273.1) or IGC_RS02980 or (IGC_RS08440 or IGC_RS06720) or IGC_RS15215 or IGC_RS24135
   MetaNetX MNXR100360

18. Hydrolysis of Glycyl-L-tyrosine, EC 3.4.11.23
   Glycyl-L-tyrosine + H2O <-> Glycine + L-tyrosine  (cytosol)
   Genes: (WP_002149273.1 or IGC_RS28550 or IGC_RS01020 or IGC_RS19435) or IGC_RS02980 or (IGC_RS08440 or IGC_RS06720) or IGC_RS15215 or IGC_RS24135
   MetaNetX MNXR29607

19. Gly-Cys aminopeptidase
   Gly-Cys + H2O -> L-cysteine + Glycine  (cytosol)
   Genes: (IGC_RS19435 or IGC_RS28550 or IGC_RS01020 or WP_002149273.1) or IGC_RS02980 or (IGC_RS06720 or IGC_RS08440) or IGC_RS15215 or IGC_RS24135
   MetaNetX MNXR29604

Genes: IGC_RS06945, WP_002145827.1, WP_002149273.1, IGC_RS01020, IGC_RS28550, IGC_RS19435, IGC_RS02980, IGC_RS08440, IGC_RS06720, IGC_RS15215, IGC_RS24135

Subsystem: Peptide metabolism